A KEGG organism pathway
Organism: Chlamydia psittaci CP3 (Prokaryotes > Bacteria > Chlamydiota > Chlamydia)
Projected from a reference pathway through KEGG orthologs, so not all of it need apply to this organism.

## Reaction sequence 1 (genes listed for only part of it)
1) Tetrahydrofolate <=> 5,10-Methylenetetrahydrofolate. 5,10-Methylenetetrahydrofolate + Glycine + H2O <=> Tetrahydrofolate + L-Serine (R00945, EC 2.1.2.1). Catalysed by glycine hydroxymethyltransferase: glyA (B711_0260).
2) 5,10-Methylenetetrahydrofolate <=> 5,10-Methenyltetrahydrofolate. 5,10-Methylenetetrahydrofolate + NADP+ <=> 5,10-Methenyltetrahydrofolate + NADPH (R01220, EC 1.5.1.5). Catalysed by methylenetetrahydrofolate dehydrogenase (NADP+) / methenyltetrahydrofolate cyclohydrolase: B711_0521.
3) 5,10-Methenyltetrahydrofolate <=> 10-Formyltetrahydrofolate. 5,10-Methenyltetrahydrofolate + H2O <=> 10-Formyltetrahydrofolate + H+ (R01655, EC 3.5.4.9). Catalysed by methylenetetrahydrofolate dehydrogenase (NADP+) / methenyltetrahydrofolate cyclohydrolase: B711_0521.
4) 10-Formyltetrahydrofolate <=> Tetrahydrofolate. Reaction R00943. No gene is listed for this step.

## Further reactions
* Dihydrofolate <=> Tetrahydrofolate. Tetrahydrofolate + NAD+ <=> Dihydrofolate + NADH + H+ (R00936, EC 1.5.1.3). Catalysed by dihydrofolate reductase: B711_1140.
* Dihydrofolate <=> Tetrahydrofolate. Tetrahydrofolate + NADP+ <=> Dihydrofolate + NADPH + H+ (R00939, EC 1.5.1.3). Catalysed by dihydrofolate reductase: B711_1140.
* Folinic acid => 5,10-Methenyltetrahydrofolate. ATP + Folinic acid + H+ <=> ADP + Orthophosphate + 5,10-Methenyltetrahydrofolate (R02301, EC 6.3.3.2). Catalysed by 5-formyltetrahydrofolate cyclo-ligase: B711_1136.
* Folate => Tetrahydrofolate. Tetrahydrofolate + 2 NAD+ <=> Folate + 2 NADH + 2 H+ (R00937, EC 1.5.1.3). Catalysed by dihydrofolate reductase: B711_1140.
* Folate => Tetrahydrofolate. Tetrahydrofolate + 2 NADP+ <=> Folate + 2 NADPH + 2 H+ (R00940, EC 1.5.1.3). Catalysed by dihydrofolate reductase: B711_1140.
* Folate <=> Dihydrofolate. Dihydrofolate + NAD+ <=> Folate + NADH + H+ (R02235, EC 1.5.1.3). Catalysed by dihydrofolate reductase: B711_1140.
* Folate <=> Dihydrofolate. Dihydrofolate + NADP+ <=> Folate + NADPH + H+ (R02236, EC 1.5.1.3). Catalysed by dihydrofolate reductase: B711_1140.

## Other genes on the map
* lpdA (B711_1065): dihydrolipoyl dehydrogenase [K00382; EC 1.8.1.4]
* gcvH (B711_0416): glycine cleavage system H protein [K02437]

The pathway described above: One carbon pool by folate - Chlamydia psittaci CP3
KEGG pathway cpsc00670
Class: Metabolism > Metabolism of cofactors and vitamins
